# De Novo Triacylglycerol Biosynthesis TG(18:2(9Z,12Z)/22:4(7Z,10Z,13Z,16Z)/22:6(4Z,7Z,10Z,13Z,16Z,19Z)) (SMP0066839, PW067849)

Organism: Mus musculus
Category: Metabolic

## Summary
A triglyceride (TG, triacylglycerol, TAG, or triacylglyceride) is an ester derived from glycerol and three fatty acids. Triglycerides are the main constituents of body fat in humans and other animals, as well as vegetable fat. They are also present in the blood to enable the bidirectional transference of adipose fat and blood glucose from the liver, and are a major component of human skin oils (Wikipedia). De novo biosynthesis of triglycerides is also known as the phosphatidic acid pathway, and it is mainly associated with the liver and adipose tissue. All membrane-localized enzymes are coloured dark green in the image. First, dihydroxyacetone phosphate (or glycerone phosphate) from glycolysis is used by the cytosolic enzyme glycerol-3-phosphate dehydrogenase [NAD(+)] to synthesize sn-glycerol 3-phosphate. Second, the mitochondrial outer membrane enzyme glycerol-3-phosphate acyltransferase esterifies an acyl-group to the sn-1 position of sn-glycerol 3-phosphate to form 1-acyl-sn-glycerol 3-phosphate (lysophosphatidic acid or LPA). The next three steps are localized to the endoplasmic reticulum membrane. The enzyme 1-acyl-sn-glycerol-3-phosphate acyltransferase converts LPA into phosphatidic acid (1,2-diacyl-sn-glycerol 3-phosphate) by esterifying an acyl-group to the sn-2 position of the glycerol backbone. Next, magnesium-dependent phosphatidate phosphatase catalyzes the conversion of phosphatidic acid into diacylglycerol. Last, the enzyme diacylglycerol O-acyltransferase synthesizes triacylglycerol from diacylglycerol and a fatty acyl-CoA.

## Steps
1. NADH + Dihydroxyacetone phosphate + Hydrogen Ion => NAD + Glycerol 3-phosphate; catalysed by Glycerol-3-phosphate dehydrogenase [NAD(+)], cytoplasmic (Gpd1)
2. Linoleoyl-CoA + Glycerol 3-phosphate => Coenzyme A + LPA(18:2(9Z,12Z)/0:0); catalysed by Glycerol-3-phosphate acyltransferase 1, mitochondrial (Gpam)
3. Transport: LPA(18:2(9Z,12Z)/0:0) [Mitochondrial Outer Membrane] => LPA(18:2(9Z,12Z)/0:0) [Endoplasmic Reticulum Membrane]
4. LPA(18:2(9Z,12Z)/0:0) + Adrenoyl-CoA => Coenzyme A + PA(18:2(9Z,12Z)/22:4(7Z,10Z,13Z,16Z)); catalysed by 1-acyl-sn-glycerol-3-phosphate acyltransferase beta (Agpat2)
5. PA(18:2(9Z,12Z)/22:4(7Z,10Z,13Z,16Z)) + Water => DG(18:2(9Z,12Z)/22:4(7Z,10Z,13Z,16Z)/0:0) + Phosphate; catalysed by Phosphatidate phosphatase LPIN1 (Lpin1)
6. Docosahexaenoyl-CoA + DG(18:2(9Z,12Z)/22:4(7Z,10Z,13Z,16Z)/0:0) => Coenzyme A + TG(18:2(9Z,12Z)/22:4(7Z,10Z,13Z,16Z)/22:6(4Z,7Z,10Z,13Z,16Z,19Z)); catalysed by Diacylglycerol O-acyltransferase 1 (Dgat1)

## Linked pathways
Glycolysis via Dihydroxyacetone phosphate

## Proteins
Diacylglycerol O-acyltransferase 1 (Dgat1, Q9Z2A7); Glycerol-3-phosphate acyltransferase 1, mitochondrial (Gpam, Q61586); Phosphatidate phosphatase LPIN1 (Lpin1, Q91ZP3); 1-acyl-sn-glycerol-3-phosphate acyltransferase beta (Agpat2, Q8K3K7); Glycerol-3-phosphate dehydrogenase [NAD(+)], cytoplasmic (Gpd1, P13707)

## Metabolites
Adrenoyl-CoA; Coenzyme A; DG(18:2(9Z,12Z)/22:4(7Z,10Z,13Z,16Z)/0:0); Dihydroxyacetone phosphate; Docosahexaenoyl-CoA; Glycerol 3-phosphate; Hydrogen Ion; LPA(18:2(9Z,12Z)/0:0); Linoleoyl-CoA; NAD; NADH; PA(18:2(9Z,12Z)/22:4(7Z,10Z,13Z,16Z)); Phosphate; TG(18:2(9Z,12Z)/22:4(7Z,10Z,13Z,16Z)/22:6(4Z,7Z,10Z,13Z,16Z,19Z)); Water